A KEGG organism pathway
Organism: Sphingobium sp. TKS (Prokaryotes > Bacteria > Alphaproteobacteria > Sphingobium) (part 1 of 9)
The steps and any description are KEGG's general ones. This genome's genes are matched to them by orthology.

[Reaction sequence 1]
1. Acetyl-[acyl-carrier protein] + Malonyl-[acyl-carrier protein] <=> Acetoacetyl-[acp]. Acetyl-[acyl-carrier protein] + Malonyl-[acyl-carrier protein] <=> Acetoacetyl-[acp] + CO2 + Acyl-carrier protein (R04355, EC 2.3.1.179). Catalysed by 3-oxoacyl-[acyl-carrier-protein] synthase II: K426_08865.
2. Acetoacetyl-[acp] <=> (3R)-3-Hydroxybutanoyl-[acyl-carrier protein]. (3R)-3-Hydroxybutanoyl-[acyl-carrier protein] + NADP+ <=> Acetoacetyl-[acp] + NADPH + H+ (R04533, EC 1.1.1.100). Catalysed by 3-oxoacyl-[acyl-carrier protein] reductase: K426_08855, K426_12240, K426_15890, K426_16070, K426_23889, K426_24054, K426_28345.
3. (3R)-3-Hydroxybutanoyl-[acyl-carrier protein] <=> But-2-enoyl-[acyl-carrier protein]. (3R)-3-Hydroxybutanoyl-[acyl-carrier protein] <=> But-2-enoyl-[acyl-carrier protein] + H2O (R04428, EC 4.2.1.59). Catalysed by 3-hydroxyacyl-[acyl-carrier-protein] dehydratase: K426_14740.
4. But-2-enoyl-[acyl-carrier protein] <=> Butyryl-[acp]. Butyryl-[acp] + NAD+ <=> But-2-enoyl-[acyl-carrier protein] + NADH + H+ (R04429, EC 1.3.1.9). Catalysed by enoyl-[acyl-carrier protein] reductase I: K426_20460; enoyl-[acyl-carrier protein] reductase II: K426_06760. Alternatively: Butyryl-[acp] + NADP+ <=> But-2-enoyl-[acyl-carrier protein] + NADPH + H+ (R04430, EC 1.3.1.10). Catalysed by enoyl-[acyl-carrier protein] reductase I: K426_20460.
5. Butyryl-[acp] + Malonyl-[acyl-carrier protein] <=> 3-Oxohexanoyl-[acp]. Butyryl-[acp] + Malonyl-[acyl-carrier protein] <=> 3-Oxohexanoyl-[acp] + CO2 + Acyl-carrier protein (R04952, EC 2.3.1.179). Catalysed by 3-oxoacyl-[acyl-carrier-protein] synthase II: K426_08865.
6. 3-Oxohexanoyl-[acp] <=> (3R)-3-Hydroxyhexanoyl-[acyl-carrier protein]. (3R)-3-Hydroxyhexanoyl-[acyl-carrier protein] + NADP+ <=> 3-Oxohexanoyl-[acp] + NADPH + H+ (R04953, EC 1.1.1.100). Catalysed by 3-oxoacyl-[acyl-carrier protein] reductase: K426_08855, K426_12240, K426_15890, K426_16070, K426_23889, K426_24054, K426_28345.
7. (3R)-3-Hydroxyhexanoyl-[acyl-carrier protein] <=> trans-Hex-2-enoyl-[acp]. (3R)-3-Hydroxyhexanoyl-[acyl-carrier protein] <=> trans-Hex-2-enoyl-[acp] + H2O (R04954, EC 4.2.1.59). Catalysed by 3-hydroxyacyl-[acyl-carrier-protein] dehydratase: K426_14740.
8. trans-Hex-2-enoyl-[acp] <=> Hexanoyl-[acp]. Hexanoyl-[acp] + NAD+ <=> trans-Hex-2-enoyl-[acp] + NADH + H+ (R04955, EC 1.3.1.9). Catalysed by enoyl-[acyl-carrier protein] reductase I: K426_20460; enoyl-[acyl-carrier protein] reductase II: K426_06760. Alternatively: Hexanoyl-[acp] + NADP+ <=> trans-Hex-2-enoyl-[acp] + NADPH + H+ (R04956, EC 1.3.1.10). Catalysed by enoyl-[acyl-carrier protein] reductase I: K426_20460.
9. Hexanoyl-[acp] + Malonyl-[acyl-carrier protein] <=> 3-Oxooctanoyl-[acp]. Hexanoyl-[acp] + Malonyl-[acyl-carrier protein] <=> 3-Oxooctanoyl-[acp] + CO2 + Acyl-carrier protein (R04957, EC 2.3.1.179). Catalysed by 3-oxoacyl-[acyl-carrier-protein] synthase II: K426_08865.
10. 3-Oxooctanoyl-[acp] <=> (3R)-3-Hydroxyoctanoyl-[acyl-carrier protein]. (3R)-3-Hydroxyoctanoyl-[acyl-carrier protein] + NADP+ <=> 3-Oxooctanoyl-[acp] + NADPH + H+ (R04536, EC 1.1.1.100). Catalysed by 3-oxoacyl-[acyl-carrier protein] reductase: K426_08855, K426_12240, K426_15890, K426_16070, K426_23889, K426_24054, K426_28345.
11. (3R)-3-Hydroxyoctanoyl-[acyl-carrier protein] <=> trans-Oct-2-enoyl-[acp]. (3R)-3-Hydroxyoctanoyl-[acyl-carrier protein] <=> trans-Oct-2-enoyl-[acp] + H2O (R04537, EC 4.2.1.59). Catalysed by 3-hydroxyacyl-[acyl-carrier-protein] dehydratase: K426_14740.
12. trans-Oct-2-enoyl-[acp] <=> Octanoyl-[acp]. Octanoyl-[acp] + NAD+ <=> trans-Oct-2-enoyl-[acp] + NADH + H+ (R04958, EC 1.3.1.9). Catalysed by enoyl-[acyl-carrier protein] reductase I: K426_20460; enoyl-[acyl-carrier protein] reductase II: K426_06760. Alternatively: Octanoyl-[acp] + NADP+ <=> trans-Oct-2-enoyl-[acp] + NADPH + H+ (R04959, EC 1.3.1.10). Catalysed by enoyl-[acyl-carrier protein] reductase I: K426_20460.
13. Octanoyl-[acp] + Malonyl-[acyl-carrier protein] <=> 3-Oxodecanoyl-[acp]. Octanoyl-[acp] + Malonyl-[acyl-carrier protein] <=> 3-Oxodecanoyl-[acp] + CO2 + Acyl-carrier protein (R04960, EC 2.3.1.179). Catalysed by 3-oxoacyl-[acyl-carrier-protein] synthase II: K426_08865.
14. 3-Oxodecanoyl-[acp] <=> (3R)-3-Hydroxydecanoyl-[acyl-carrier protein]. (3R)-3-Hydroxydecanoyl-[acyl-carrier protein] + NADP+ <=> 3-Oxodecanoyl-[acp] + NADPH (R04534, EC 1.1.1.100). Catalysed by 3-oxoacyl-[acyl-carrier protein] reductase: K426_08855, K426_12240, K426_15890, K426_16070, K426_23889, K426_24054, K426_28345.
15. (3R)-3-Hydroxydecanoyl-[acyl-carrier protein] <=> trans-Dec-2-enoyl-[acp]. (3R)-3-Hydroxydecanoyl-[acyl-carrier protein] <=> trans-Dec-2-enoyl-[acp] + H2O (R04535, EC 4.2.1.59). Catalysed by 3-hydroxyacyl-[acyl-carrier-protein] dehydratase: K426_14740.
16. trans-Dec-2-enoyl-[acp] <=> Decanoyl-[acp]. Decanoyl-[acp] + NAD+ <=> trans-Dec-2-enoyl-[acp] + NADH + H+ (R04961, EC 1.3.1.9). Catalysed by enoyl-[acyl-carrier protein] reductase I: K426_20460; enoyl-[acyl-carrier protein] reductase II: K426_06760. Alternatively: Decanoyl-[acp] + NADP+ <=> trans-Dec-2-enoyl-[acp] + NADPH + H+ (R04962, EC 1.3.1.10). Catalysed by enoyl-[acyl-carrier protein] reductase I: K426_20460.
17. Decanoyl-[acp] + Malonyl-[acyl-carrier protein] <=> 3-Oxododecanoyl-[acp]. Decanoyl-[acp] + Malonyl-[acyl-carrier protein] <=> 3-Oxododecanoyl-[acp] + CO2 + Acyl-carrier protein (R04963, EC 2.3.1.179). Catalysed by 3-oxoacyl-[acyl-carrier-protein] synthase II: K426_08865.
18. 3-Oxododecanoyl-[acp] <=> (3R)-3-Hydroxydodecanoyl-[acyl-carrier protein]. (3R)-3-Hydroxydodecanoyl-[acyl-carrier protein] + NADP+ <=> 3-Oxododecanoyl-[acp] + NADPH + H+ (R04964, EC 1.1.1.100). Catalysed by 3-oxoacyl-[acyl-carrier protein] reductase: K426_08855, K426_12240, K426_15890, K426_16070, K426_23889, K426_24054, K426_28345.
19. (3R)-3-Hydroxydodecanoyl-[acyl-carrier protein] <=> trans-Dodec-2-enoyl-[acp]. (3R)-3-Hydroxydodecanoyl-[acyl-carrier protein] <=> trans-Dodec-2-enoyl-[acp] + H2O (R04965, EC 4.2.1.59). Catalysed by 3-hydroxyacyl-[acyl-carrier-protein] dehydratase: K426_14740.
20. trans-Dodec-2-enoyl-[acp] <=> Dodecanoyl-[acyl-carrier protein]. Dodecanoyl-[acyl-carrier protein] + NAD+ <=> trans-Dodec-2-enoyl-[acp] + NADH + H+ (R04724, EC 1.3.1.9). Catalysed by enoyl-[acyl-carrier protein] reductase I: K426_20460; enoyl-[acyl-carrier protein] reductase II: K426_06760. Alternatively: Dodecanoyl-[acyl-carrier protein] + NADP+ <=> trans-Dodec-2-enoyl-[acp] + NADPH + H+ (R04725, EC 1.3.1.10). Catalysed by enoyl-[acyl-carrier protein] reductase I: K426_20460.
21. Dodecanoyl-[acyl-carrier protein] + Malonyl-[acyl-carrier protein] <=> 3-Oxotetradecanoyl-[acp]. Dodecanoyl-[acyl-carrier protein] + Malonyl-[acyl-carrier protein] <=> 3-Oxotetradecanoyl-[acp] + CO2 + Acyl-carrier protein (R04726, EC 2.3.1.179). Catalysed by 3-oxoacyl-[acyl-carrier-protein] synthase II: K426_08865.
22. 3-Oxotetradecanoyl-[acp] <=> (3R)-3-Hydroxytetradecanoyl-[acyl-carrier protein]. (3R)-3-Hydroxytetradecanoyl-[acyl-carrier protein] + NADP+ <=> 3-Oxotetradecanoyl-[acp] + NADPH + H+ (R04566, EC 1.1.1.100). Catalysed by 3-oxoacyl-[acyl-carrier protein] reductase: K426_08855, K426_12240, K426_15890, K426_16070, K426_23889, K426_24054, K426_28345.
23. (3R)-3-Hydroxytetradecanoyl-[acyl-carrier protein] <=> trans-Tetradec-2-enoyl-[acp]. (3R)-3-Hydroxytetradecanoyl-[acyl-carrier protein] <=> trans-Tetradec-2-enoyl-[acp] + H2O (R04568, EC 4.2.1.59). Catalysed by 3-hydroxyacyl-[acyl-carrier-protein] dehydratase: K426_14740.
24. trans-Tetradec-2-enoyl-[acp] <=> Tetradecanoyl-[acp]. Tetradecanoyl-[acp] + NAD+ <=> trans-Tetradec-2-enoyl-[acp] + NADH + H+ (R04966, EC 1.3.1.9). Catalysed by enoyl-[acyl-carrier protein] reductase I: K426_20460; enoyl-[acyl-carrier protein] reductase II: K426_06760. Alternatively: Tetradecanoyl-[acp] + NADP+ <=> trans-Tetradec-2-enoyl-[acp] + NADPH + H+ (R04967, EC 1.3.1.10). Catalysed by enoyl-[acyl-carrier protein] reductase I: K426_20460.
25. Tetradecanoyl-[acp] + Malonyl-[acyl-carrier protein] <=> 3-Oxohexadecanoyl-[acp]. Tetradecanoyl-[acp] + Malonyl-[acyl-carrier protein] <=> 3-Oxohexadecanoyl-[acp] + CO2 + Acyl-carrier protein (R04968, EC 2.3.1.179). Catalysed by 3-oxoacyl-[acyl-carrier-protein] synthase II: K426_08865.
26. 3-Oxohexadecanoyl-[acp] <=> (3R)-3-Hydroxypalmitoyl-[acyl-carrier protein]. (3R)-3-Hydroxypalmitoyl-[acyl-carrier protein] + NADP+ <=> 3-Oxohexadecanoyl-[acp] + NADPH + H+ (R04543, EC 1.1.1.100). Catalysed by 3-oxoacyl-[acyl-carrier protein] reductase: K426_08855, K426_12240, K426_15890, K426_16070, K426_23889, K426_24054, K426_28345.
27. (3R)-3-Hydroxypalmitoyl-[acyl-carrier protein] <=> trans-Hexadec-2-enoyl-[acp]. (3R)-3-Hydroxypalmitoyl-[acyl-carrier protein] <=> trans-Hexadec-2-enoyl-[acp] + H2O (R04544, EC 4.2.1.59). Catalysed by 3-hydroxyacyl-[acyl-carrier-protein] dehydratase: K426_14740.
28. trans-Hexadec-2-enoyl-[acp] <=> Hexadecanoyl-[acp]. Hexadecanoyl-[acp] + NAD+ <=> trans-Hexadec-2-enoyl-[acp] + NADH + H+ (R04969, EC 1.3.1.9). Catalysed by enoyl-[acyl-carrier protein] reductase I: K426_20460; enoyl-[acyl-carrier protein] reductase II: K426_06760. Alternatively: Hexadecanoyl-[acp] + NADP+ <=> trans-Hexadec-2-enoyl-[acp] + NADPH + H+ (R04970, EC 1.3.1.10). Catalysed by enoyl-[acyl-carrier protein] reductase I: K426_20460.

[Reaction sequence 2]
1. Palmitoyl-CoA <=> trans-Hexadec-2-enoyl-CoA. Palmitoyl-CoA + FAD <=> trans-Hexadec-2-enoyl-CoA + FADH2 (R01279, EC 1.3.8.7, 1.3.8.8). Catalysed by acyl-CoA dehydrogenase: K426_12235, K426_16235, K426_18720, K426_23119, K426_23324, K426_23964, K426_24089, K426_25044, K426_29255; long-chain-acyl-CoA dehydrogenase: K426_23899.
2. trans-Hexadec-2-enoyl-CoA <=> (S)-3-Hydroxyhexadecanoyl-CoA. (S)-3-Hydroxyhexadecanoyl-CoA <=> trans-Hexadec-2-enoyl-CoA + H2O (R04738, EC 4.2.1.17). Catalysed by enoyl-CoA hydratase: K426_14135; 3-hydroxyacyl-CoA dehydrogenase / enoyl-CoA hydratase / 3-hydroxybutyryl-CoA epimerase: K426_14165, K426_23904.
3. (S)-3-Hydroxyhexadecanoyl-CoA <=> 3-Oxopalmitoyl-CoA. (S)-3-Hydroxyhexadecanoyl-CoA + NAD+ <=> 3-Oxopalmitoyl-CoA + NADH + H+ (R04737, EC 1.1.1.35). Catalysed by 3-hydroxyacyl-CoA dehydrogenase / enoyl-CoA hydratase / 3-hydroxybutyryl-CoA epimerase: K426_14165, K426_23904; 3-hydroxyacyl-CoA dehydrogenase: K426_00820, K426_12215, K426_23104, K426_25019.
4. 3-Oxopalmitoyl-CoA <=> Tetradecanoyl-CoA + Acetyl-CoA. Tetradecanoyl-CoA + Acetyl-CoA <=> CoA + 3-Oxopalmitoyl-CoA (R03991, EC 2.3.1.16). Catalysed by acetyl-CoA acyltransferase: K426_12265, K426_25009.
5. Tetradecanoyl-CoA <=> trans-Tetradec-2-enoyl-CoA. Tetradecanoyl-CoA + FAD <=> trans-Tetradec-2-enoyl-CoA + FADH2 (R03990, EC 1.3.8.7, 1.3.8.8). Catalysed by acyl-CoA dehydrogenase: K426_12235, K426_16235, K426_18720, K426_23119, K426_23324, K426_23964, K426_24089, K426_25044, K426_29255; long-chain-acyl-CoA dehydrogenase: K426_23899.
6. trans-Tetradec-2-enoyl-CoA <=> (S)-3-Hydroxytetradecanoyl-CoA. (S)-3-Hydroxytetradecanoyl-CoA <=> trans-Tetradec-2-enoyl-CoA + H2O (R04740, EC 4.2.1.17). Catalysed by enoyl-CoA hydratase: K426_14135; 3-hydroxyacyl-CoA dehydrogenase / enoyl-CoA hydratase / 3-hydroxybutyryl-CoA epimerase: K426_14165, K426_23904.
7. (S)-3-Hydroxytetradecanoyl-CoA <=> 3-Oxotetradecanoyl-CoA. (S)-3-Hydroxytetradecanoyl-CoA + NAD+ <=> 3-Oxotetradecanoyl-CoA + NADH (R04739, EC 1.1.1.35). Catalysed by 3-hydroxyacyl-CoA dehydrogenase / enoyl-CoA hydratase / 3-hydroxybutyryl-CoA epimerase: K426_14165, K426_23904; 3-hydroxyacyl-CoA dehydrogenase: K426_00820, K426_12215, K426_23104, K426_25019.
8. 3-Oxotetradecanoyl-CoA <=> Lauroyl-CoA + Acetyl-CoA. Lauroyl-CoA + Acetyl-CoA <=> CoA + 3-Oxotetradecanoyl-CoA (R03858, EC 2.3.1.16). Catalysed by acetyl-CoA acyltransferase: K426_12265, K426_25009.
9. Lauroyl-CoA <=> 2-trans-Dodecenoyl-CoA. Lauroyl-CoA + FAD <=> 2-trans-Dodecenoyl-CoA + FADH2 (R03857, EC 1.3.8.7, 1.3.8.8). Catalysed by acyl-CoA dehydrogenase: K426_12235, K426_16235, K426_18720, K426_23119, K426_23324, K426_23964, K426_24089, K426_25044, K426_29255; long-chain-acyl-CoA dehydrogenase: K426_23899.
10. 2-trans-Dodecenoyl-CoA <=> (S)-3-Hydroxydodecanoyl-CoA. (S)-3-Hydroxydodecanoyl-CoA <=> 2-trans-Dodecenoyl-CoA + H2O (R04170, EC 4.2.1.17). Catalysed by enoyl-CoA hydratase: K426_14135; 3-hydroxyacyl-CoA dehydrogenase / enoyl-CoA hydratase / 3-hydroxybutyryl-CoA epimerase: K426_14165, K426_23904.
11. (S)-3-Hydroxydodecanoyl-CoA <=> 3-Oxododecanoyl-CoA. (S)-3-Hydroxydodecanoyl-CoA + NAD+ <=> 3-Oxododecanoyl-CoA + NADH + H+ (R04741, EC 1.1.1.35). Catalysed by 3-hydroxyacyl-CoA dehydrogenase / enoyl-CoA hydratase / 3-hydroxybutyryl-CoA epimerase: K426_14165, K426_23904; 3-hydroxyacyl-CoA dehydrogenase: K426_00820, K426_12215, K426_23104, K426_25019.
12. 3-Oxododecanoyl-CoA <=> Decanoyl-CoA + Acetyl-CoA. Decanoyl-CoA + Acetyl-CoA <=> CoA + 3-Oxododecanoyl-CoA (R04742, EC 2.3.1.16). Catalysed by acetyl-CoA acyltransferase: K426_12265, K426_25009.
13. Decanoyl-CoA <=> trans-Dec-2-enoyl-CoA. Decanoyl-CoA + FAD <=> trans-Dec-2-enoyl-CoA + FADH2 (R04754, EC 1.3.8.7, 1.3.8.8). Catalysed by acyl-CoA dehydrogenase: K426_12235, K426_16235, K426_18720, K426_23119, K426_23324, K426_23964, K426_24089, K426_25044, K426_29255; long-chain-acyl-CoA dehydrogenase: K426_23899.
14. trans-Dec-2-enoyl-CoA <=> (S)-Hydroxydecanoyl-CoA. (S)-Hydroxydecanoyl-CoA <=> trans-Dec-2-enoyl-CoA + H2O (R04744, EC 4.2.1.17). Catalysed by enoyl-CoA hydratase: K426_14135; 3-hydroxyacyl-CoA dehydrogenase / enoyl-CoA hydratase / 3-hydroxybutyryl-CoA epimerase: K426_14165, K426_23904.
15. (S)-Hydroxydecanoyl-CoA <=> 3-Oxodecanoyl-CoA. (S)-Hydroxydecanoyl-CoA + NAD+ <=> 3-Oxodecanoyl-CoA + NADH + H+ (R04743, EC 1.1.1.35). Catalysed by 3-hydroxyacyl-CoA dehydrogenase: K426_00820, K426_12215, K426_23104, K426_25019.
16. 3-Oxodecanoyl-CoA <=> Octanoyl-CoA + Acetyl-CoA. Octanoyl-CoA + Acetyl-CoA <=> CoA + 3-Oxodecanoyl-CoA (R03778, EC 2.3.1.16). Catalysed by acetyl-CoA acyltransferase: K426_12265, K426_25009.
17. Octanoyl-CoA <=> trans-Oct-2-enoyl-CoA. Octanoyl-CoA + FAD <=> trans-Oct-2-enoyl-CoA + FADH2 (R03777, EC 1.3.8.7, 1.3.8.8). Catalysed by acyl-CoA dehydrogenase: K426_12235, K426_16235, K426_18720, K426_23119, K426_23324, K426_23964, K426_24089, K426_25044, K426_29255; long-chain-acyl-CoA dehydrogenase: K426_23899.
18. trans-Oct-2-enoyl-CoA <=> (S)-3-Hydroxyoctanoyl-CoA. (S)-3-Hydroxyoctanoyl-CoA <=> trans-Oct-2-enoyl-CoA + H2O (R04746, EC 4.2.1.17). Catalysed by enoyl-CoA hydratase: K426_14135; 3-hydroxyacyl-CoA dehydrogenase / enoyl-CoA hydratase / 3-hydroxybutyryl-CoA epimerase: K426_14165, K426_23904.
19. (S)-3-Hydroxyoctanoyl-CoA <=> 3-Oxooctanoyl-CoA. (S)-3-Hydroxyoctanoyl-CoA + NAD+ <=> 3-Oxooctanoyl-CoA + NADH + H+ (R04745, EC 1.1.1.35). Catalysed by 3-hydroxyacyl-CoA dehydrogenase / enoyl-CoA hydratase / 3-hydroxybutyryl-CoA epimerase: K426_14165, K426_23904; 3-hydroxyacyl-CoA dehydrogenase: K426_00820, K426_12215, K426_23104, K426_25019.
20. 3-Oxooctanoyl-CoA <=> Hexanoyl-CoA + Acetyl-CoA. Hexanoyl-CoA + Acetyl-CoA <=> CoA + 3-Oxooctanoyl-CoA (R04747, EC 2.3.1.16). Catalysed by acetyl-CoA acyltransferase: K426_12265, K426_25009.
21. Hexanoyl-CoA <=> trans-Hex-2-enoyl-CoA. Hexanoyl-CoA + FAD <=> trans-Hex-2-enoyl-CoA + FADH2 (R04751, EC 1.3.8.7, 1.3.8.8). Catalysed by acyl-CoA dehydrogenase: K426_12235, K426_16235, K426_18720, K426_23119, K426_23324, K426_23964, K426_24089, K426_25044, K426_29255; long-chain-acyl-CoA dehydrogenase: K426_23899.
22. trans-Hex-2-enoyl-CoA <=> (S)-Hydroxyhexanoyl-CoA. (S)-Hydroxyhexanoyl-CoA <=> trans-Hex-2-enoyl-CoA + H2O (R04749, EC 4.2.1.17). Catalysed by enoyl-CoA hydratase: K426_14135; 3-hydroxyacyl-CoA dehydrogenase / enoyl-CoA hydratase / 3-hydroxybutyryl-CoA epimerase: K426_14165, K426_23904.
23. (S)-Hydroxyhexanoyl-CoA <=> 3-Oxohexanoyl-CoA. (S)-Hydroxyhexanoyl-CoA + NAD+ <=> 3-Oxohexanoyl-CoA + NADH + H+ (R04748, EC 1.1.1.35). Catalysed by 3-hydroxyacyl-CoA dehydrogenase / enoyl-CoA hydratase / 3-hydroxybutyryl-CoA epimerase: K426_14165, K426_23904; 3-hydroxyacyl-CoA dehydrogenase: K426_00820, K426_12215, K426_23104, K426_25019.
24. 3-Oxohexanoyl-CoA <=> Butanoyl-CoA + Acetyl-CoA. Acetyl-CoA + Butanoyl-CoA <=> CoA + 3-Oxohexanoyl-CoA (R01177, EC 2.3.1.16, 2.3.1.9). Catalysed by acetyl-CoA C-acetyltransferase: K426_00810, K426_03390, K426_08965, K426_10315, K426_12265, K426_13230, K426_13815, K426_14160, K426_16170, K426_22604, K426_23004, K426_23099, K426_23459, K426_23554, K426_23909, K426_25009, K426_28095, K426_28415.
25. Butanoyl-CoA <=> Crotonoyl-CoA. Butanoyl-CoA + FAD <=> FADH2 + Crotonoyl-CoA (R01175, EC 1.3.8.7). Catalysed by acyl-CoA dehydrogenase: K426_12235, K426_16235, K426_18720, K426_23119, K426_23324, K426_23964, K426_24089, K426_25044, K426_29255.
26. Crotonoyl-CoA <=> (S)-3-Hydroxybutanoyl-CoA. (S)-3-Hydroxybutanoyl-CoA <=> Crotonoyl-CoA + H2O (R03026, EC 4.2.1.17). Catalysed by enoyl-CoA hydratase: K426_14135; 3-hydroxyacyl-CoA dehydrogenase / enoyl-CoA hydratase / 3-hydroxybutyryl-CoA epimerase: K426_14165, K426_23904.
27. (S)-3-Hydroxybutanoyl-CoA <=> Acetoacetyl-CoA. (S)-3-Hydroxybutanoyl-CoA + NAD+ <=> Acetoacetyl-CoA + NADH + H+ (R01975, EC 1.1.1.35). Catalysed by 3-hydroxyacyl-CoA dehydrogenase / enoyl-CoA hydratase / 3-hydroxybutyryl-CoA epimerase: K426_14165, K426_23904; 3-hydroxyacyl-CoA dehydrogenase: K426_00820, K426_12215, K426_23104, K426_25019.
28. Acetoacetyl-CoA <=> Acetyl-CoA. 2 Acetyl-CoA <=> CoA + Acetoacetyl-CoA (R00238, EC 2.3.1.16, 2.3.1.9). Catalysed by acetyl-CoA C-acetyltransferase: K426_00810, K426_03390, K426_08965, K426_10315, K426_12265, K426_13230, K426_13815, K426_14160, K426_16170, K426_22604, K426_23004, K426_23099, K426_23459, K426_23554, K426_23909, K426_25009, K426_28095, K426_28415.

[Reaction sequence 3]
1. Acetyl-CoA + Oxaloacetate <=> Citrate. Citrate + CoA <=> Acetyl-CoA + H2O + Oxaloacetate (R00351, EC 2.3.3.1). Catalysed by citrate synthase: K426_08130.
2. Citrate <=> Isocitrate. Citrate <=> cis-Aconitate + H2O (R01325, EC 4.2.1.3). Catalysed by aconitate hydratase A / 2-methylisocitrate dehydratase: K426_14545. Then: Isocitrate <=> cis-Aconitate + H2O (R01900, EC 4.2.1.3). Catalysed by aconitate hydratase A / 2-methylisocitrate dehydratase: K426_14545. Alternatively: Citrate <=> Isocitrate (R01324, EC 4.2.1.3). Catalysed by aconitate hydratase A / 2-methylisocitrate dehydratase: K426_14545.
3. Isocitrate <=> 2-Oxoglutarate. Isocitrate + NADP+ <=> Oxalosuccinate + NADPH + H+ (R01899, EC 1.1.1.42). Catalysed by isocitrate dehydrogenase: K426_14810. Then: Oxalosuccinate <=> 2-Oxoglutarate + CO2 (R00268, EC 1.1.1.42). Catalysed by isocitrate dehydrogenase: K426_14810. Alternatively: Isocitrate + NADP+ <=> 2-Oxoglutarate + CO2 + NADPH + H+ (R00267, EC 1.1.1.42). Catalysed by isocitrate dehydrogenase: K426_14810.
4. 2-Oxoglutarate + Enzyme N6-(lipoyl)lysine => [Dihydrolipoyllysine-residue succinyltransferase] S-succinyldihydrolipoyllysine. 2-Oxoglutarate + Thiamin diphosphate <=> 3-Carboxy-1-hydroxypropyl-ThPP + CO2 (R00621, EC 1.2.4.2). Catalysed by 2-oxoglutarate dehydrogenase E1 component: sucA (K426_14870). Then: 3-Carboxy-1-hydroxypropyl-ThPP + Enzyme N6-(lipoyl)lysine <=> [Dihydrolipoyllysine-residue succinyltransferase] S-succinyldihydrolipoyllysine + Thiamin diphosphate (R03316, EC 1.2.4.2). Catalysed by 2-oxoglutarate dehydrogenase E1 component: sucA. Alternatively: 2-Oxoglutarate + Enzyme N6-(lipoyl)lysine <=> [Dihydrolipoyllysine-residue succinyltransferase] S-succinyldihydrolipoyllysine + CO2 (R01700, EC 1.2.4.2). Catalysed by 2-oxoglutarate dehydrogenase E1 component: sucA.
5. [Dihydrolipoyllysine-residue succinyltransferase] S-succinyldihydrolipoyllysine => Succinyl-CoA + Enzyme N6-(dihydrolipoyl)lysine. Succinyl-CoA + Enzyme N6-(dihydrolipoyl)lysine <=> CoA + [Dihydrolipoyllysine-residue succinyltransferase] S-succinyldihydrolipoyllysine (R02570, EC 2.3.1.61). Catalysed by 2-oxoglutarate dehydrogenase E2 component (dihydrolipoamide succinyltransferase): K426_14865.
6. Enzyme N6-(dihydrolipoyl)lysine <=> Enzyme N6-(lipoyl)lysine. Enzyme N6-(dihydrolipoyl)lysine + NAD+ <=> Enzyme N6-(lipoyl)lysine + NADH + H+ (R07618, EC 1.8.1.4). Catalysed by dihydrolipoyl dehydrogenase: K426_14080, K426_14860.
7. Succinyl-CoA <=> Succinate. ATP + Succinate + CoA <=> ADP + Orthophosphate + Succinyl-CoA (R00405, EC 6.2.1.5). Catalysed by succinyl-CoA synthetase alpha subunit: K426_14875; succinyl-CoA synthetase beta subunit: sucC (K426_07310). Alternatively: Succinyl-CoA + Acetate <=> Acetyl-CoA + Succinate (R10343, EC 2.8.3.18). Catalysed by succinyl-CoA:acetate CoA-transferase: K426_02565, K426_09960.
8. Succinate <=> Fumarate. Quinone + Succinate <=> Hydroquinone + Fumarate (R02164, EC 1.3.5.1). Catalysed by succinate dehydrogenase flavoprotein subunit: sdhA (K426_06545); succinate dehydrogenase iron-sulfur subunit: sdhB (K426_14895); succinate dehydrogenase cytochrome b subunit: K426_06535; succinate dehydrogenase membrane anchor subunit: K426_06540.
9. Fumarate <=> (S)-Malate. (S)-Malate <=> Fumarate + H2O (R01082, EC 4.2.1.2). Catalysed by fumarate hydratase, class I: K426_18195; fumarate hydratase, class II: fumC (K426_08790).
10. (S)-Malate <=> Oxaloacetate. (S)-Malate + NAD+ <=> Oxaloacetate + NADH + H+ (R00342, EC 1.1.1.37). Catalysed by malate dehydrogenase: K426_14880.

[Reaction sequence 4]
1. 5-Phospho-alpha-D-ribose 1-diphosphate + L-Glutamine <=> 5-Phosphoribosylamine. 5-Phosphoribosylamine + Diphosphate + L-Glutamate <=> L-Glutamine + 5-Phospho-alpha-D-ribose 1-diphosphate + H2O (R01072, EC 2.4.2.14). Catalysed by amidophosphoribosyltransferase: K426_13485.
2. 5-Phosphoribosylamine <=> 5'-Phosphoribosylglycinamide. ATP + 5-Phosphoribosylamine + Glycine <=> ADP + Orthophosphate + 5'-Phosphoribosylglycinamide (R04144, EC 6.3.4.13). Catalysed by phosphoribosylamine---glycine ligase: K426_00975.
3. 5'-Phosphoribosylglycinamide <=> 5'-Phosphoribosyl-N-formylglycinamide. 10-Formyltetrahydrofolate + 5'-Phosphoribosylglycinamide <=> Tetrahydrofolate + 5'-Phosphoribosyl-N-formylglycinamide (R04325, EC 2.1.2.2). Catalysed by phosphoribosylglycinamide formyltransferase 1: K426_05840. Alternatively: Formate + ATP + 5'-Phosphoribosylglycinamide <=> ADP + Orthophosphate + 5'-Phosphoribosyl-N-formylglycinamide (R06974, EC 6.3.1.21). Catalysed by phosphoribosylglycinamide formyltransferase 2: purT (K426_06920).
4. 5'-Phosphoribosyl-N-formylglycinamide <=> 2-(Formamido)-N1-(5'-phosphoribosyl)acetamidine. ATP + 5'-Phosphoribosyl-N-formylglycinamide + L-Glutamine + H2O <=> ADP + Orthophosphate + 2-(Formamido)-N1-(5'-phosphoribosyl)acetamidine + L-Glutamate (R04463, EC 6.3.5.3). Catalysed by phosphoribosylformylglycinamidine synthase subunit PurS: K426_09535; phosphoribosylformylglycinamidine synthase subunit PurQ / glutaminase: K426_09530; phosphoribosylformylglycinamidine synthase subunit PurL: K426_06925.
5. 2-(Formamido)-N1-(5'-phosphoribosyl)acetamidine <=> Aminoimidazole ribotide. ATP + 2-(Formamido)-N1-(5'-phosphoribosyl)acetamidine <=> ADP + Orthophosphate + Aminoimidazole ribotide (R04208, EC 6.3.3.1). Catalysed by phosphoribosylformylglycinamidine cyclo-ligase: K426_05845.
6. Aminoimidazole ribotide <=> 5-Carboxyamino-1-(5-phospho-D-ribosyl)imidazole. ATP + Aminoimidazole ribotide + HCO3- <=> ADP + Orthophosphate + 5-Carboxyamino-1-(5-phospho-D-ribosyl)imidazole (R07404, EC 6.3.4.18). Catalysed by 5-(carboxyamino)imidazole ribonucleotide synthase: K426_14425.
7. 5-Carboxyamino-1-(5-phospho-D-ribosyl)imidazole <=> 1-(5-Phospho-D-ribosyl)-5-amino-4-imidazolecarboxylate (R07405, EC 5.4.99.18). Catalysed by 5-(carboxyamino)imidazole ribonucleotide mutase: purE (K426_14430).
8. 1-(5-Phospho-D-ribosyl)-5-amino-4-imidazolecarboxylate <=> 1-(5'-Phosphoribosyl)-5-amino-4-(N-succinocarboxamide)-imidazole. ATP + 1-(5-Phospho-D-ribosyl)-5-amino-4-imidazolecarboxylate + L-Aspartate <=> ADP + Orthophosphate + 1-(5'-Phosphoribosyl)-5-amino-4-(N-succinocarboxamide)-imidazole (R04591, EC 6.3.2.6). Catalysed by phosphoribosylaminoimidazole-succinocarboxamide synthase: K426_09545.
9. 1-(5'-Phosphoribosyl)-5-amino-4-(N-succinocarboxamide)-imidazole <=> 1-(5'-Phosphoribosyl)-5-amino-4-imidazolecarboxamide. 1-(5'-Phosphoribosyl)-5-amino-4-(N-succinocarboxamide)-imidazole <=> Fumarate + 1-(5'-Phosphoribosyl)-5-amino-4-imidazolecarboxamide (R04559, EC 4.3.2.2). Catalysed by adenylosuccinate lyase: K426_07800.
10. 1-(5'-Phosphoribosyl)-5-amino-4-imidazolecarboxamide <=> 1-(5'-Phosphoribosyl)-5-formamido-4-imidazolecarboxamide. 10-Formyltetrahydrofolate + 1-(5'-Phosphoribosyl)-5-amino-4-imidazolecarboxamide <=> Tetrahydrofolate + 1-(5'-Phosphoribosyl)-5-formamido-4-imidazolecarboxamide (R04560, EC 2.1.2.3). Catalysed by phosphoribosylaminoimidazolecarboxamide formyltransferase / IMP cyclohydrolase: purH (K426_18360).
11. 1-(5'-Phosphoribosyl)-5-formamido-4-imidazolecarboxamide <=> IMP. IMP + H2O <=> 1-(5'-Phosphoribosyl)-5-formamido-4-imidazolecarboxamide (R01127, EC 3.5.4.10). Catalysed by phosphoribosylaminoimidazolecarboxamide formyltransferase / IMP cyclohydrolase: purH.

[Reaction sequence 5]
1. beta-D-Glucose 6-phosphate <=> D-Glucono-1,5-lactone 6-phosphate. beta-D-Glucose 6-phosphate + NADP+ <=> D-Glucono-1,5-lactone 6-phosphate + NADPH + H+ (R02736, EC 1.1.1.363, 1.1.1.49). Catalysed by glucose-6-phosphate 1-dehydrogenase: K426_10050, K426_14195, K426_27955. Alternatively: beta-D-Glucose 6-phosphate + NAD+ <=> D-Glucono-1,5-lactone 6-phosphate + NADH + H+ (R10907, EC 1.1.1.363). Catalysed by glucose-6-phosphate 1-dehydrogenase: K426_10050, K426_14195, K426_27955.
2. D-Glucono-1,5-lactone 6-phosphate <=> 6-Phospho-D-gluconate. D-Glucono-1,5-lactone 6-phosphate + H2O <=> 6-Phospho-D-gluconate (R02035, EC 3.1.1.31). Catalysed by 6-phosphogluconolactonase: K426_14180, K426_27970.
3. 6-Phospho-D-gluconate <=> D-Ribulose 5-phosphate. 6-Phospho-D-gluconate + NADP+ <=> D-Ribulose 5-phosphate + CO2 + NADPH + H+ (R01528, EC 1.1.1.44). Catalysed by 6-phosphogluconate dehydrogenase: K426_10045, K426_27950. Alternatively: 6-Phospho-D-gluconate + NAD+ <=> D-Ribulose 5-phosphate + CO2 + NADH + H+ (R10221, EC 1.1.1.343). Catalysed by 6-phosphogluconate dehydrogenase: K426_10045, K426_27950.
4. D-Ribulose 5-phosphate <=> D-Xylulose 5-phosphate (R01529, EC 5.1.3.1). Catalysed by ribulose-phosphate 3-epimerase: K426_10060, K426_20585.
5. From the product of step 3: D-Ribulose 5-phosphate <=> D-Ribose 5-phosphate. D-Ribose 5-phosphate <=> D-Ribulose 5-phosphate (R01056, EC 5.3.1.6). Catalysed by ribose 5-phosphate isomerase A: K426_10030, K426_27935; ribose 5-phosphate isomerase B: K426_12345.
6. D-Ribose 5-phosphate + D-Xylulose 5-phosphate <=> Sedoheptulose 7-phosphate + D-Glyceraldehyde 3-phosphate. Sedoheptulose 7-phosphate + D-Glyceraldehyde 3-phosphate <=> D-Ribose 5-phosphate + D-Xylulose 5-phosphate (R01641, EC 2.2.1.1). Catalysed by transketolase: K426_07865, K426_10035, K426_27940.
7. Sedoheptulose 7-phosphate + D-Glyceraldehyde 3-phosphate <=> D-Erythrose 4-phosphate + D-Fructose 6-phosphate (R08575, EC 2.2.1.2). Catalysed by transaldolase: K426_15385; transaldolase / glucose-6-phosphate isomerase: K426_10040, K426_27945.
8. D-Erythrose 4-phosphate + D-Xylulose 5-phosphate <=> D-Fructose 6-phosphate + D-Glyceraldehyde 3-phosphate. D-Fructose 6-phosphate + D-Glyceraldehyde 3-phosphate <=> D-Erythrose 4-phosphate + D-Xylulose 5-phosphate (R01067, EC 2.2.1.1). Catalysed by transketolase: K426_07865, K426_10035, K426_27940.
9. D-Fructose 6-phosphate <=> alpha-D-Glucose 6-phosphate. alpha-D-Glucose 6-phosphate <=> D-Fructose 6-phosphate (R13199, EC 5.3.1.9). Catalysed by glucose-6-phosphate isomerase: pgi (K426_13265); transaldolase / glucose-6-phosphate isomerase: K426_10040, K426_27945.
10. alpha-D-Glucose 6-phosphate <=> beta-D-Glucose 6-phosphate (R02739, EC 5.3.1.9). Catalysed by glucose-6-phosphate isomerase: pgi; transaldolase / glucose-6-phosphate isomerase: K426_10040, K426_27945.

[Reaction sequence 6]
1. Pyruvate <=> (S)-2-Acetolactate. (S)-2-Acetolactate + CO2 <=> 2 Pyruvate (R00226, EC 2.2.1.6). Catalysed by acetolactate synthase I/II/III large subunit: K426_12040; acetolactate synthase I/III small subunit: ilvH (K426_12030).
2. (S)-2-Acetolactate <=> 3-Hydroxy-3-methyl-2-oxobutanoic acid (R05071, EC 1.1.1.86). Catalysed by ketol-acid reductoisomerase: K426_12025.
3. 3-Hydroxy-3-methyl-2-oxobutanoic acid => (R)-2,3-Dihydroxy-3-methylbutanoate. (R)-2,3-Dihydroxy-3-methylbutanoate + NADP+ <=> 3-Hydroxy-3-methyl-2-oxobutanoic acid + NADPH + H+ (R04440, EC 1.1.1.86). Catalysed by ketol-acid reductoisomerase: K426_12025.
Alternative to steps 2-3: (S)-2-Acetolactate => (R)-2,3-Dihydroxy-3-methylbutanoate. (R)-2,3-Dihydroxy-3-methylbutanoate + NADP+ <=> (S)-2-Acetolactate + NADPH + H+ (R04439, EC 1.1.1.86). Catalysed by ketol-acid reductoisomerase: K426_12025.
4. (R)-2,3-Dihydroxy-3-methylbutanoate <=> 3-Methyl-2-oxobutanoic acid. (R)-2,3-Dihydroxy-3-methylbutanoate <=> 3-Methyl-2-oxobutanoic acid + H2O (R04441, EC 4.2.1.9). Catalysed by dihydroxy-acid dehydratase: K426_22309.

This pathway is Metabolic pathways - Sphingobium sp. TKS.
KEGG pathway spht01100
Class: Pathway map
